Steroid biosynthesis in an organism or community that the file does not name
Subsystem of The Consensus Genome-Scale Metabolic Model of Yeast (SysBioChalmers/overflow), a genome-scale metabolic model of an organism or community that the file does not name. It holds 115 reactions and 25 genes.

reaction | equation | compartment | EC | gene rule | PMID
r_0126: acyl-CoA:sterol acyltransferase (oleoyl-CoA:episterol), ER membrane | oleoyl-CoA + episterol <=> CoA + episteryl oleate | endoplasmic reticulum membrane | 2.3.1.26 | COBRAProtein118 | 10672016
r_0127: acyl-CoA:sterol acyltransferase (oleoyl-CoA:ergosterol), ER membrane | oleoyl-CoA + ergosterol <=> CoA + ergosteryl oleate | endoplasmic reticulum membrane | 2.3.1.26 | COBRAProtein118 or COBRAProtein753 | 10672016
r_0128: acyl-CoA:sterol acyltransferase (oleoyl-CoA:fecosterol), ER membrane | oleoyl-CoA + fecosterol <=> CoA + fecosteryl oleate | endoplasmic reticulum membrane | 2.3.1.26 | COBRAProtein118 | 10672016
r_0129: acyl-CoA:sterol acyltransferase (oleoyl-CoA:lanosterol), ER membrane | oleoyl-CoA + lanosterol <=> CoA + lanosteryl oleate | endoplasmic reticulum membrane | 2.3.1.26 | COBRAProtein118 | 10672016
r_0130: acyl-CoA:sterol acyltransferase (oleoyl-CoA:zymosterol), ER membrane | oleoyl-CoA + zymosterol <=> CoA + zymosteryl oleate | endoplasmic reticulum membrane | 2.3.1.26 | COBRAProtein118 | 10672016
r_0131: acyl-CoA:sterol acyltransferase (palmitoleoyl-CoA:episterol), ER membrane | palmitoleoyl-CoA(4-) + episterol <=> CoA + episteryl palmitoleate | endoplasmic reticulum membrane | 2.3.1.26 | COBRAProtein118 | 10672016
r_0132: acyl-CoA:sterol acyltransferase (palmitoleoyl-CoA:ergosterol), ER membrane | palmitoleoyl-CoA(4-) + ergosterol <=> CoA + ergosteryl palmitoleate | endoplasmic reticulum membrane | 2.3.1.26 | COBRAProtein118 or COBRAProtein753 | 10672016
r_0133: acyl-CoA:sterol acyltransferase (palmitoleoyl-CoA:fecosterol), ER membrane | palmitoleoyl-CoA(4-) + fecosterol <=> CoA + fecosteryl palmitoleate | endoplasmic reticulum membrane | 2.3.1.26 | COBRAProtein118 | 10672016
r_0134: acyl-CoA:sterol acyltransferase (palmitoleoyl-CoA:lanosterol), ER membrane | palmitoleoyl-CoA(4-) + lanosterol <=> CoA + lanosteryl palmitoleate | endoplasmic reticulum membrane | 2.3.1.26 | COBRAProtein118 | 10672016
r_0135: acyl-CoA:sterol acyltransferase (palmitoleoyl-CoA:zymosterol), ER membrane | palmitoleoyl-CoA(4-) + zymosterol <=> CoA + zymosteryl palmitoleate | endoplasmic reticulum membrane | 2.3.1.26 | COBRAProtein118 | 10672016
r_0244: C-s24 sterol reductase | ergosta-5,7,22,24(28)-tetraen-3beta-ol + H+ + NADPH => ergosterol + NADP(+) | endoplasmic reticulum | 1.3.1.71 | COBRAProtein306 | -
r_0698: lanosterol synthase | (S)-2,3-epoxysqualene => lanosterol | cytoplasm | 5.4.99.7 | COBRAProtein409 | -
r_0317: cytochrome P450 lanosterol 14-alpha-demethylase (NADP) | 2 H+ + lanosterol + 3 NADPH + 3 oxygen => 4,4-dimethyl-5alpha-cholesta-8,14,24-trien-3beta-ol + formate + 4 H2O + 3 NADP(+) | cytoplasm | 1.14.13.70, 1.6.2.4 | COBRAProtein394 and COBRAProtein403 | 10622712
r_0231: C-14 sterol reductase | 4,4-dimethyl-5alpha-cholesta-8,14,24-trien-3beta-ol + H+ + NADPH => 14-demethyllanosterol + NADP(+) | cytoplasm | 1.3.1.70 | COBRAProtein743 | -
r_0241: C-4 sterol methyl oxidase (4,4-dimethylzymosterol) | 14-demethyllanosterol + 3 H+ + 3 NADPH + 3 oxygen => 4beta-methylzymosterol-4alpha-carboxylic acid + 4 H2O + 3 NADP(+) | cytoplasm | 1.14.13.72 | COBRAProtein341 | -
r_0235: C-3 sterol dehydrogenase (4-methylzymosterol) | 4beta-methylzymosterol-4alpha-carboxylic acid + NAD => 3-dehydro-4-methylzymosterol + CO2 + H+ + NADH | cytoplasm | 1.1.1.170 | COBRAProtein303 | -
r_0236: C-3 sterol keto reductase (4-methylzymosterol) | 3-dehydro-4-methylzymosterol + H+ + NADPH => 4alpha-methylzymosterol + NADP(+) | cytoplasm | 1.1.1.270 | COBRAProtein598 | -
r_0238: C-4 methyl sterol oxidase | 4alpha-methylzymosterol + H+ + NADPH + oxygen => H2O + NADP(+) + zymosterol intermediate 1a | cytoplasm | 1.14.13.72 | COBRAProtein341 | -
r_0234: C-3 sterol dehydrogenase | NADP(+) + zymosterol intermediate 1c => CO2 + H+ + NADPH + zymosterol intermediate 2 | cytoplasm | 1.1.1.170 | COBRAProtein303 | 22194828
r_0237: C-3 sterol keto reductase (zymosterol) | H+ + NADPH + zymosterol intermediate 2 => NADP(+) + zymosterol | cytoplasm | 1.1.1.270 | COBRAProtein598 | -
r_0986: S-adenosyl-methionine delta-24-sterol-c-methyltransferase | S-adenosyl-L-methionine + zymosterol => fecosterol + H+ + S-adenosyl-L-homocysteine | cytoplasm | 2.1.1.41 | COBRAProtein650 | -
r_0243: C-8 sterol isomerase | fecosterol => episterol | cytoplasm | 5.-.-.- | COBRAProtein690 | -
r_0242: C-5 sterol desaturase | episterol + H+ + NADPH + oxygen => ergosta-5,7,24(28)-trien-3beta-ol + 2 H2O + NADP(+) | cytoplasm | 1.14.19.20 | COBRAProtein591 | -
r_0233: C-22 sterol desaturase (NADP) | ergosta-5,7,24(28)-trien-3beta-ol + H+ + NADPH + oxygen => ergosta-5,7,22,24(28)-tetraen-3beta-ol + 2 H2O + NADP(+) | cytoplasm | 1.14.19.41 | COBRAProtein672 | -
r_0239: C-4 methyl sterol oxidase | H+ + NADPH + oxygen + zymosterol intermediate 1a => 2 H2O + NADP(+) + zymosterol intermediate 1b | cytoplasm | 1.14.13.72 | COBRAProtein341 | -
r_0240: C-4 methyl sterol oxidase | H+ + NADPH + oxygen + zymosterol intermediate 1b => H2O + NADP(+) + zymosterol intermediate 1c | cytoplasm | 1.14.13.72 | COBRAProtein341 | 22194828
r_1010: squalene epoxidase (NAD) | H+ + NADH + oxygen + squalene => (S)-2,3-epoxysqualene + H2O + NAD | endoplasmic reticulum | 1.14.14.17 | COBRAProtein357 | 10622712
r_1011: squalene epoxidase (NADP) | H+ + NADPH + oxygen + squalene => (S)-2,3-epoxysqualene + H2O + NADP(+) | endoplasmic reticulum | 1.14.14.17 | COBRAProtein357 | 10622712
r_1012: squalene synthase | 2 farnesyl diphosphate + H+ + NADPH => 2 diphosphate + NADP(+) + squalene | cytoplasm | 2.5.1.21 | COBRAProtein426 | -
r_2340: 1-acyl-sn-glycerol-3-phosphate acyltransferase (1-16:0, 2-18:1), lipid particle | oleoyl-CoA + 1-acyl-sn-glycerol 3-phosphate (16:0) => CoA + phosphatidate (1-16:0, 2-18:1) | lipid particle | 2.3.1.51, 3.1.1.3 | COBRAProtein129 or COBRAProtein569 or COBRAProtein793 | 22345606
r_2341: 1-acyl-sn-glycerol-3-phosphate acyltransferase (1-16:1, 2-18:1), lipid particle | oleoyl-CoA + 1-acyl-sn-glycerol 3-phosphate (16:1) => CoA + phosphatidate (1-16:1, 2-18:1) | lipid particle | 2.3.1.51, 3.1.1.3 | COBRAProtein129 or COBRAProtein569 or COBRAProtein793 | 22345606
r_2342: 1-acyl-sn-glycerol-3-phosphate acyltransferase (1-18:0, 2-18:1), lipid particle | oleoyl-CoA + 1-acyl-sn-glycerol 3-phosphate (18:0) => CoA + phosphatidate (1-18:0, 2-18:1) | lipid particle | 2.3.1.51, 3.1.1.3 | COBRAProtein129 or COBRAProtein569 or COBRAProtein793 | 22345606
r_2343: 1-acyl-sn-glycerol-3-phosphate acyltransferase (1-18:1, 2-18:1), lipid particle | oleoyl-CoA + 1-acyl-sn-glycerol 3-phosphate (18:1) => CoA + phosphatidate (1-18:1, 2-18:1) | lipid particle | 2.3.1.51, 3.1.1.3 | COBRAProtein129 or COBRAProtein569 or COBRAProtein793 | 22345606
r_2368: diacylglycerol acyltransferase (1-16:0, 2-16:1, 3-16:0), ER membrane | palmitoyl-CoA + diglyceride (1-16:0, 2-16:1) => CoA + triglyceride (1-16:0, 2-16:1, 3-16:0) | endoplasmic reticulum membrane | 2.3.1.20, 2.3.1.22, 2.3.1.26 | COBRAProtein118 or COBRAProtein753 or COBRAProtein823 | 22345606
r_2369: diacylglycerol acyltransferase (1-16:0, 2-18:1, 3-16:0), ER membrane | palmitoyl-CoA + diglyceride (1-16:0, 2-18:1) => CoA + triglyceride (1-16:0, 2-18:1, 3-16:0) | endoplasmic reticulum membrane | 2.3.1.20, 2.3.1.22, 2.3.1.26 | COBRAProtein118 or COBRAProtein753 or COBRAProtein823 | 22345606
r_2370: diacylglycerol acyltransferase (1-16:1, 2-16:1, 3-16:0), ER membrane | palmitoyl-CoA + diglyceride (1-16:1, 2-16:1) => CoA + triglyceride (1-16:1, 2-16:1, 3-16:0) | endoplasmic reticulum membrane | 2.3.1.20, 2.3.1.22, 2.3.1.26 | COBRAProtein118 or COBRAProtein753 or COBRAProtein823 | 22345606
r_2371: diacylglycerol acyltransferase (1-16:1, 2-18:1, 3-16:0), ER membrane | palmitoyl-CoA + diglyceride (1-16:1, 2-18:1) => CoA + triglyceride (1-16:1, 2-18:1, 3-16:0) | endoplasmic reticulum membrane | 2.3.1.20, 2.3.1.22, 2.3.1.26 | COBRAProtein118 or COBRAProtein753 or COBRAProtein823 | 22345606
r_2372: diacylglycerol acyltransferase (1-18:0, 2-16:1, 3-16:0), ER membrane | palmitoyl-CoA + diglyceride (1-18:0, 2-16:1) => CoA + triglyceride (1-18:0, 2-16:1, 3-16:0) | endoplasmic reticulum membrane | 2.3.1.20, 2.3.1.22, 2.3.1.26 | COBRAProtein118 or COBRAProtein753 or COBRAProtein823 | 22345606
r_2373: diacylglycerol acyltransferase (1-18:0, 2-18:1, 3-16:0), ER membrane | palmitoyl-CoA + diglyceride (1-18:0, 2-18:1) => CoA + triglyceride (1-18:0, 2-18:1, 3-16:0) | endoplasmic reticulum membrane | 2.3.1.20, 2.3.1.22, 2.3.1.26 | COBRAProtein118 or COBRAProtein753 or COBRAProtein823 | 22345606
r_2374: diacylglycerol acyltransferase (1-18:1, 2-16:1, 3-16:0), ER membrane | palmitoyl-CoA + diglyceride (1-18:1, 2-16:1) => CoA + triglyceride (1-18:1, 2-16:1, 3-16:0) | endoplasmic reticulum membrane | 2.3.1.20, 2.3.1.22, 2.3.1.26 | COBRAProtein118 or COBRAProtein753 or COBRAProtein823 | 22345606
r_2375: diacylglycerol acyltransferase (1-18:1, 2-18:1, 3-16:0), ER membrane | palmitoyl-CoA + diglyceride (1-18:1, 2-18:1) => CoA + triglyceride (1-18:1, 2-18:1, 3-16:0) | endoplasmic reticulum membrane | 2.3.1.20, 2.3.1.22, 2.3.1.26 | COBRAProtein118 or COBRAProtein753 or COBRAProtein823 | 22345606
r_2376: diacylglycerol acyltransferase (1-16:0, 2-16:1, 3-16:1), ER membrane | palmitoleoyl-CoA(4-) + diglyceride (1-16:0, 2-16:1) => CoA + triglyceride (1-16:0, 2-16:1, 3-16:1) | endoplasmic reticulum membrane | 2.3.1.20, 2.3.1.22, 2.3.1.26 | COBRAProtein118 or COBRAProtein753 or COBRAProtein823 | 22345606
r_2377: diacylglycerol acyltransferase (1-16:0, 2-18:1, 3-16:1), ER membrane | palmitoleoyl-CoA(4-) + diglyceride (1-16:0, 2-18:1) => CoA + triglyceride (1-16:0, 2-18:1, 3-16:1) | endoplasmic reticulum membrane | 2.3.1.20, 2.3.1.22, 2.3.1.26 | COBRAProtein118 or COBRAProtein753 or COBRAProtein823 | 22345606
r_2378: diacylglycerol acyltransferase (1-16:1, 2-16:1, 3-16:1), ER membrane | palmitoleoyl-CoA(4-) + diglyceride (1-16:1, 2-16:1) => CoA + triglyceride (1-16:1, 2-16:1, 3-16:1) | endoplasmic reticulum membrane | 2.3.1.20, 2.3.1.22, 2.3.1.26 | COBRAProtein118 or COBRAProtein753 or COBRAProtein823 | 22345606
r_2379: diacylglycerol acyltransferase (1-16:1, 2-18:1, 3-16:1), ER membrane | palmitoleoyl-CoA(4-) + diglyceride (1-16:1, 2-18:1) => CoA + triglyceride (1-16:1, 2-18:1, 3-16:1) | endoplasmic reticulum membrane | 2.3.1.20, 2.3.1.22, 2.3.1.26 | COBRAProtein118 or COBRAProtein753 or COBRAProtein823 | 22345606
r_2380: diacylglycerol acyltransferase (1-18:0, 2-16:1, 3-16:1), ER membrane | palmitoleoyl-CoA(4-) + diglyceride (1-18:0, 2-16:1) => CoA + triglyceride (1-18:0, 2-16:1, 3-16:1) | endoplasmic reticulum membrane | 2.3.1.20, 2.3.1.22, 2.3.1.26 | COBRAProtein118 or COBRAProtein753 or COBRAProtein823 | 22345606
r_2381: diacylglycerol acyltransferase (1-18:0, 2-18:1, 3-16:1), ER membrane | palmitoleoyl-CoA(4-) + diglyceride (1-18:0, 2-18:1) => CoA + triglyceride (1-18:0, 2-18:1, 3-16:1) | endoplasmic reticulum membrane | 2.3.1.20, 2.3.1.22, 2.3.1.26 | COBRAProtein118 or COBRAProtein753 or COBRAProtein823 | 22345606
r_2382: diacylglycerol acyltransferase (1-18:1, 2-16:1, 3-16:1), ER membrane | palmitoleoyl-CoA(4-) + diglyceride (1-18:1, 2-16:1) => CoA + triglyceride (1-18:1, 2-16:1, 3-16:1) | endoplasmic reticulum membrane | 2.3.1.20, 2.3.1.22, 2.3.1.26 | COBRAProtein118 or COBRAProtein753 or COBRAProtein823 | 22345606
r_2383: diacylglycerol acyltransferase (1-18:1, 2-18:1, 3-16:1), ER membrane | palmitoleoyl-CoA(4-) + diglyceride (1-18:1, 2-18:1) => CoA + triglyceride (1-18:1, 2-18:1, 3-16:1) | endoplasmic reticulum membrane | 2.3.1.20, 2.3.1.22, 2.3.1.26 | COBRAProtein118 or COBRAProtein753 or COBRAProtein823 | 22345606
r_2384: diacylglycerol acyltransferase (1-16:0, 2-16:1, 3-18:0), ER membrane | stearoyl-CoA + diglyceride (1-16:0, 2-16:1) => CoA + triglyceride (1-16:0, 2-16:1, 3-18:0) | endoplasmic reticulum membrane | 2.3.1.20, 2.3.1.22, 2.3.1.26 | COBRAProtein118 or COBRAProtein753 or COBRAProtein823 | 22345606
r_2385: diacylglycerol acyltransferase (1-16:0, 2-18:1, 3-18:0), ER membrane | stearoyl-CoA + diglyceride (1-16:0, 2-18:1) => CoA + triglyceride (1-16:0, 2-18:1, 3-18:0) | endoplasmic reticulum membrane | 2.3.1.20, 2.3.1.22, 2.3.1.26 | COBRAProtein118 or COBRAProtein753 or COBRAProtein823 | 22345606
r_2386: diacylglycerol acyltransferase (1-16:1, 2-16:1, 3-18:0), ER membrane | stearoyl-CoA + diglyceride (1-16:1, 2-16:1) => CoA + triglyceride (1-16:1, 2-16:1, 3-18:0) | endoplasmic reticulum membrane | 2.3.1.20, 2.3.1.22, 2.3.1.26 | COBRAProtein118 or COBRAProtein753 or COBRAProtein823 | 22345606
r_2387: diacylglycerol acyltransferase (1-16:1, 2-18:1, 3-18:0), ER membrane | stearoyl-CoA + diglyceride (1-16:1, 2-18:1) => CoA + triglyceride (1-16:1, 2-18:1, 3-18:0) | endoplasmic reticulum membrane | 2.3.1.20, 2.3.1.22, 2.3.1.26 | COBRAProtein118 or COBRAProtein753 or COBRAProtein823 | 22345606
r_2388: diacylglycerol acyltransferase (1-18:0, 2-16:1, 3-18:0), ER membrane | stearoyl-CoA + diglyceride (1-18:0, 2-16:1) => CoA + triglyceride (1-18:0, 2-16:1, 3-18:0) | endoplasmic reticulum membrane | 2.3.1.20, 2.3.1.22, 2.3.1.26 | COBRAProtein118 or COBRAProtein753 or COBRAProtein823 | 22345606
r_2389: diacylglycerol acyltransferase (1-18:0, 2-18:1, 3-18:0), ER membrane | stearoyl-CoA + diglyceride (1-18:0, 2-18:1) => CoA + triglyceride (1-18:0, 2-18:1, 3-18:0) | endoplasmic reticulum membrane | 2.3.1.20, 2.3.1.22, 2.3.1.26 | COBRAProtein118 or COBRAProtein753 or COBRAProtein823 | 22345606
r_2390: diacylglycerol acyltransferase (1-18:1, 2-16:1, 3-18:0), ER membrane | stearoyl-CoA + diglyceride (1-18:1, 2-16:1) => CoA + triglyceride (1-18:1, 2-16:1, 3-18:0) | endoplasmic reticulum membrane | 2.3.1.20, 2.3.1.22, 2.3.1.26 | COBRAProtein118 or COBRAProtein753 or COBRAProtein823 | 22345606
r_2391: diacylglycerol acyltransferase (1-18:1, 2-18:1, 3-18:0), ER membrane | stearoyl-CoA + diglyceride (1-18:1, 2-18:1) => CoA + triglyceride (1-18:1, 2-18:1, 3-18:0) | endoplasmic reticulum membrane | 2.3.1.20, 2.3.1.22, 2.3.1.26 | COBRAProtein118 or COBRAProtein753 or COBRAProtein823 | 22345606
r_2392: diacylglycerol acyltransferase (1-16:0, 2-16:1, 3-18:1), ER membrane | oleoyl-CoA + diglyceride (1-16:0, 2-16:1) => CoA + triglyceride (1-16:0, 2-16:1, 3-18:1) | endoplasmic reticulum membrane | 2.3.1.20, 2.3.1.22, 2.3.1.26 | COBRAProtein118 or COBRAProtein753 or COBRAProtein823 | 22345606
r_2393: diacylglycerol acyltransferase (1-16:0, 2-18:1, 3-18:1), ER membrane | oleoyl-CoA + diglyceride (1-16:0, 2-18:1) => CoA + triglyceride (1-16:0, 2-18:1, 3-18:1) | endoplasmic reticulum membrane | 2.3.1.20, 2.3.1.22, 2.3.1.26 | COBRAProtein118 or COBRAProtein753 or COBRAProtein823 | 22345606
r_2394: diacylglycerol acyltransferase (1-16:1, 2-16:1, 3-18:1), ER membrane | oleoyl-CoA + diglyceride (1-16:1, 2-16:1) => CoA + triglyceride (1-16:1, 2-16:1, 3-18:1) | endoplasmic reticulum membrane | 2.3.1.20, 2.3.1.22, 2.3.1.26 | COBRAProtein118 or COBRAProtein753 or COBRAProtein823 | 22345606
r_2395: diacylglycerol acyltransferase (1-16:1, 2-18:1, 3-18:1), ER membrane | oleoyl-CoA + diglyceride (1-16:1, 2-18:1) => CoA + triglyceride (1-16:1, 2-18:1, 3-18:1) | endoplasmic reticulum membrane | 2.3.1.20, 2.3.1.22, 2.3.1.26 | COBRAProtein118 or COBRAProtein753 or COBRAProtein823 | 22345606
r_2396: diacylglycerol acyltransferase (1-18:0, 2-16:1, 3-18:1), ER membrane | oleoyl-CoA + diglyceride (1-18:0, 2-16:1) => CoA + triglyceride (1-18:0, 2-16:1, 3-18:1) | endoplasmic reticulum membrane | 2.3.1.20, 2.3.1.22, 2.3.1.26 | COBRAProtein118 or COBRAProtein753 or COBRAProtein823 | 22345606
r_2397: diacylglycerol acyltransferase (1-18:0, 2-18:1, 3-18:1), ER membrane | oleoyl-CoA + diglyceride (1-18:0, 2-18:1) => CoA + triglyceride (1-18:0, 2-18:1, 3-18:1) | endoplasmic reticulum membrane | 2.3.1.20, 2.3.1.22, 2.3.1.26 | COBRAProtein118 or COBRAProtein753 or COBRAProtein823 | 22345606
r_2398: diacylglycerol acyltransferase (1-18:1, 2-16:1, 3-18:1), ER membrane | oleoyl-CoA + diglyceride (1-18:1, 2-16:1) => CoA + triglyceride (1-18:1, 2-16:1, 3-18:1) | endoplasmic reticulum membrane | 2.3.1.20, 2.3.1.22, 2.3.1.26 | COBRAProtein118 or COBRAProtein753 or COBRAProtein823 | 22345606
r_2399: diacylglycerol acyltransferase (1-18:1, 2-18:1, 3-18:1), ER membrane | oleoyl-CoA + diglyceride (1-18:1, 2-18:1) => CoA + triglyceride (1-18:1, 2-18:1, 3-18:1) | endoplasmic reticulum membrane | 2.3.1.20, 2.3.1.22, 2.3.1.26 | COBRAProtein118 or COBRAProtein753 or COBRAProtein823 | 22345606
r_3252: ergosteryl ester hydrolase (16:1), lipid particle | ergosteryl palmitoleate + H2O => ergosterol + H+ + palmitoleate | lipid particle | 3.1.1.13 | COBRAProtein540 or COBRAProtein571 | 16835446, 14640980
r_3253: ergosteryl ester hydrolase (18:1), lipid particle | H2O + ergosteryl oleate => ergosterol + H+ + oleate | lipid particle | 3.1.1.13 | COBRAProtein540 or COBRAProtein571 | 16835446, 14640980
r_3264: TAG lipase (1-16:0, 2-16:1, 3-16:0), lipid particle | triglyceride (1-16:0, 2-16:1, 3-16:0) + H2O => H+ + palmitate + diglyceride (1-16:0, 2-16:1) | lipid particle | 3.1.1.-, 3.1.1.3 | COBRAProtein78 or COBRAProtein569 or COBRAProtein713 or COBRAProtein793 or COBRAProtein1006 | 22345606
r_3265: TAG lipase (1-16:0, 2-16:1, 3-16:1), lipid particle | triglyceride (1-16:0, 2-16:1, 3-16:1) + H2O => H+ + palmitoleate + diglyceride (1-16:0, 2-16:1) | lipid particle | 3.1.1.-, 3.1.1.3 | COBRAProtein78 or COBRAProtein569 or COBRAProtein713 or COBRAProtein793 | 22345606
r_3266: TAG lipase (1-16:0, 2-16:1, 3-18:0), lipid particle | triglyceride (1-16:0, 2-16:1, 3-18:0) + H2O => H+ + stearate + diglyceride (1-16:0, 2-16:1) | lipid particle | 3.1.1.-, 3.1.1.3 | COBRAProtein78 or COBRAProtein569 or COBRAProtein713 or COBRAProtein793 | 22345606
r_3267: TAG lipase (1-16:0, 2-16:1, 3-18:1), lipid particle | triglyceride (1-16:0, 2-16:1, 3-18:1) + H2O => H+ + oleate + diglyceride (1-16:0, 2-16:1) | lipid particle | 3.1.1.-, 3.1.1.3 | COBRAProtein78 or COBRAProtein569 or COBRAProtein713 or COBRAProtein793 | 22345606
r_3268: TAG lipase (1-16:1, 2-16:1, 3-16:0), lipid particle | triglyceride (1-16:1, 2-16:1, 3-16:0) + H2O => H+ + palmitate + diglyceride (1-16:1, 2-16:1) | lipid particle | 3.1.1.-, 3.1.1.3 | COBRAProtein78 or COBRAProtein569 or COBRAProtein713 or COBRAProtein793 | 22345606
r_3269: TAG lipase (1-16:1, 2-16:1, 3-16:1), lipid particle | triglyceride (1-16:1, 2-16:1, 3-16:1) + H2O => H+ + palmitoleate + diglyceride (1-16:1, 2-16:1) | lipid particle | 3.1.1.-, 3.1.1.3 | COBRAProtein78 or COBRAProtein569 or COBRAProtein713 or COBRAProtein793 | 22345606
r_3270: TAG lipase (1-16:1, 2-16:1, 3-18:0), lipid particle | triglyceride (1-16:1, 2-16:1, 3-18:0) + H2O => H+ + stearate + diglyceride (1-16:1, 2-16:1) | lipid particle | 3.1.1.-, 3.1.1.3 | COBRAProtein78 or COBRAProtein569 or COBRAProtein713 or COBRAProtein793 | 22345606
r_3271: TAG lipase (1-16:1, 2-16:1, 3-18:1), lipid particle | triglyceride (1-16:1, 2-16:1, 3-18:1) + H2O => H+ + oleate + diglyceride (1-16:1, 2-16:1) | lipid particle | 3.1.1.-, 3.1.1.3 | COBRAProtein78 or COBRAProtein569 or COBRAProtein713 or COBRAProtein793 | 22345606
r_3272: TAG lipase (1-18:0, 2-16:1, 3-16:0), lipid particle | triglyceride (1-18:0, 2-16:1, 3-16:0) + H2O => H+ + palmitate + diglyceride (1-18:0, 2-16:1) | lipid particle | 3.1.1.-, 3.1.1.3 | COBRAProtein78 or COBRAProtein569 or COBRAProtein713 or COBRAProtein793 | 22345606
r_3273: TAG lipase (1-18:0, 2-16:1, 3-16:1), lipid particle | triglyceride (1-18:0, 2-16:1, 3-16:1) + H2O => H+ + palmitoleate + diglyceride (1-18:0, 2-16:1) | lipid particle | 3.1.1.-, 3.1.1.3 | COBRAProtein78 or COBRAProtein569 or COBRAProtein713 or COBRAProtein793 | 22345606
r_3274: TAG lipase (1-18:0, 2-16:1, 3-18:0), lipid particle | triglyceride (1-18:0, 2-16:1, 3-18:0) + H2O => H+ + stearate + diglyceride (1-18:0, 2-16:1) | lipid particle | 3.1.1.-, 3.1.1.3 | COBRAProtein78 or COBRAProtein569 or COBRAProtein713 or COBRAProtein793 | 22345606
r_3275: TAG lipase (1-18:0, 2-16:1, 3-18:1), lipid particle | triglyceride (1-18:0, 2-16:1, 3-18:1) + H2O => H+ + oleate + diglyceride (1-18:0, 2-16:1) | lipid particle | 3.1.1.-, 3.1.1.3 | COBRAProtein78 or COBRAProtein569 or COBRAProtein713 or COBRAProtein793 | 22345606
r_3276: TAG lipase (1-18:1, 2-16:1, 3-16:0), lipid particle | triglyceride (1-18:1, 2-16:1, 3-16:0) + H2O => H+ + palmitate + diglyceride (1-18:1, 2-16:1) | lipid particle | 3.1.1.-, 3.1.1.3 | COBRAProtein78 or COBRAProtein569 or COBRAProtein713 or COBRAProtein793 | 22345606
r_3277: TAG lipase (1-18:1, 2-16:1, 3-16:1), lipid particle | triglyceride (1-18:1, 2-16:1, 3-16:1) + H2O => H+ + palmitoleate + diglyceride (1-18:1, 2-16:1) | lipid particle | 3.1.1.-, 3.1.1.3 | COBRAProtein78 or COBRAProtein569 or COBRAProtein713 or COBRAProtein793 | 22345606
r_3278: TAG lipase (1-18:1, 2-16:1, 3-18:0), lipid particle | triglyceride (1-18:1, 2-16:1, 3-18:0) + H2O => H+ + stearate + diglyceride (1-18:1, 2-16:1) | lipid particle | 3.1.1.-, 3.1.1.3 | COBRAProtein78 or COBRAProtein569 or COBRAProtein713 or COBRAProtein793 | 22345606
r_3279: TAG lipase (1-18:1, 2-16:1, 3-18:1), lipid particle | triglyceride (1-18:1, 2-16:1, 3-18:1) + H2O => H+ + oleate + diglyceride (1-18:1, 2-16:1) | lipid particle | 3.1.1.-, 3.1.1.3 | COBRAProtein78 or COBRAProtein569 or COBRAProtein713 or COBRAProtein793 | 22345606
r_3280: TAG lipase (1-16:0, 2-18:1, 3-16:0), lipid particle | triglyceride (1-16:0, 2-18:1, 3-16:0) + H2O => H+ + palmitate + diglyceride (1-16:0, 2-18:1) | lipid particle | 3.1.1.-, 3.1.1.3 | COBRAProtein78 or COBRAProtein569 or COBRAProtein713 or COBRAProtein793 | 22345606
r_3281: TAG lipase (1-16:0, 2-18:1, 3-16:1), lipid particle | triglyceride (1-16:0, 2-18:1, 3-16:1) + H2O => H+ + palmitoleate + diglyceride (1-16:0, 2-18:1) | lipid particle | 3.1.1.-, 3.1.1.3 | COBRAProtein78 or COBRAProtein569 or COBRAProtein713 or COBRAProtein793 | 22345606
r_3282: TAG lipase (1-16:0, 2-18:1, 3-18:0), lipid particle | triglyceride (1-16:0, 2-18:1, 3-18:0) + H2O => H+ + stearate + diglyceride (1-16:0, 2-18:1) | lipid particle | 3.1.1.-, 3.1.1.3 | COBRAProtein78 or COBRAProtein569 or COBRAProtein713 or COBRAProtein793 | 22345606
r_3283: TAG lipase (1-16:0, 2-18:1, 3-18:1), lipid particle | triglyceride (1-16:0, 2-18:1, 3-18:1) + H2O => H+ + oleate + diglyceride (1-16:0, 2-18:1) | lipid particle | 3.1.1.-, 3.1.1.3 | COBRAProtein78 or COBRAProtein569 or COBRAProtein713 or COBRAProtein793 | 22345606
r_3284: TAG lipase (1-16:1, 2-18:1, 3-16:0), lipid particle | triglyceride (1-16:1, 2-18:1, 3-16:0) + H2O => H+ + palmitate + diglyceride (1-16:1, 2-18:1) | lipid particle | 3.1.1.-, 3.1.1.3 | COBRAProtein78 or COBRAProtein569 or COBRAProtein713 or COBRAProtein793 | 22345606
r_3285: TAG lipase (1-16:1, 2-18:1, 3-16:1), lipid particle | triglyceride (1-16:1, 2-18:1, 3-16:1) + H2O => H+ + palmitoleate + diglyceride (1-16:1, 2-18:1) | lipid particle | 3.1.1.-, 3.1.1.3 | COBRAProtein78 or COBRAProtein569 or COBRAProtein713 or COBRAProtein793 | 22345606
r_3286: TAG lipase (1-16:1, 2-18:1, 3-18:0), lipid particle | triglyceride (1-16:1, 2-18:1, 3-18:0) + H2O => H+ + stearate + diglyceride (1-16:1, 2-18:1) | lipid particle | 3.1.1.-, 3.1.1.3 | COBRAProtein78 or COBRAProtein569 or COBRAProtein713 or COBRAProtein793 | 22345606
r_3287: TAG lipase (1-16:1, 2-18:1, 3-18:1), lipid particle | triglyceride (1-16:1, 2-18:1, 3-18:1) + H2O => H+ + oleate + diglyceride (1-16:1, 2-18:1) | lipid particle | 3.1.1.-, 3.1.1.3 | COBRAProtein78 or COBRAProtein569 or COBRAProtein713 or COBRAProtein793 | 22345606
r_3288: TAG lipase (1-18:0, 2-18:1, 3-16:0), lipid particle | triglyceride (1-18:0, 2-18:1, 3-16:0) + H2O => H+ + palmitate + diglyceride (1-18:0, 2-18:1) | lipid particle | 3.1.1.-, 3.1.1.3 | COBRAProtein78 or COBRAProtein569 or COBRAProtein713 or COBRAProtein793 | 22345606
r_3289: TAG lipase (1-18:0, 2-18:1, 3-16:1), lipid particle | triglyceride (1-18:0, 2-18:1, 3-16:1) + H2O => H+ + palmitoleate + diglyceride (1-18:0, 2-18:1) | lipid particle | 3.1.1.-, 3.1.1.3 | COBRAProtein78 or COBRAProtein569 or COBRAProtein713 or COBRAProtein793 | 22345606
r_3290: TAG lipase (1-18:0, 2-18:1, 3-18:0), lipid particle | triglyceride (1-18:0, 2-18:1, 3-18:0) + H2O => H+ + stearate + diglyceride (1-18:0, 2-18:1) | lipid particle | 3.1.1.-, 3.1.1.3 | COBRAProtein78 or COBRAProtein569 or COBRAProtein713 or COBRAProtein793 | 22345606
r_3291: TAG lipase (1-18:0, 2-18:1, 3-18:1), lipid particle | triglyceride (1-18:0, 2-18:1, 3-18:1) + H2O => H+ + oleate + diglyceride (1-18:0, 2-18:1) | lipid particle | 3.1.1.-, 3.1.1.3 | COBRAProtein78 or COBRAProtein569 or COBRAProtein713 or COBRAProtein793 | 22345606
r_3292: TAG lipase (1-18:1, 2-18:1, 3-16:0), lipid particle | triglyceride (1-18:1, 2-18:1, 3-16:0) + H2O => H+ + palmitate + diglyceride (1-18:1, 2-18:1) | lipid particle | 3.1.1.-, 3.1.1.3 | COBRAProtein78 or COBRAProtein569 or COBRAProtein713 or COBRAProtein793 | 22345606
r_3293: TAG lipase (1-18:1, 2-18:1, 3-16:1), lipid particle | triglyceride (1-18:1, 2-18:1, 3-16:1) + H2O => H+ + palmitoleate + diglyceride (1-18:1, 2-18:1) | lipid particle | 3.1.1.-, 3.1.1.3 | COBRAProtein78 or COBRAProtein569 or COBRAProtein713 or COBRAProtein793 | 22345606
r_3294: TAG lipase (1-18:1, 2-18:1, 3-18:0), lipid particle | triglyceride (1-18:1, 2-18:1, 3-18:0) + H2O => H+ + stearate + diglyceride (1-18:1, 2-18:1) | lipid particle | 3.1.1.-, 3.1.1.3 | COBRAProtein78 or COBRAProtein569 or COBRAProtein713 or COBRAProtein793 | 22345606
r_3295: TAG lipase (1-18:1, 2-18:1, 3-18:1), lipid particle | triglyceride (1-18:1, 2-18:1, 3-18:1) + H2O => H+ + oleate + diglyceride (1-18:1, 2-18:1) | lipid particle | 3.1.1.-, 3.1.1.3 | COBRAProtein78 or COBRAProtein569 or COBRAProtein713 or COBRAProtein793 | 22345606
r_3316: PC phospholipase A2 (1-16:0, 2-16:1), lipid particle | H2O + phosphatidylcholine (1-16:0, 2-16:1) => H+ + palmitoleate + 1-acylglycerophosphocholine (16:0) | lipid particle | 3.1.1.3 | COBRAProtein569 | 22345606
r_3317: PC phospholipase A2 (1-16:1, 2-16:1), lipid particle | H2O + phosphatidylcholine (1-16:1, 2-16:1) => H+ + palmitoleate + 1-acylglycerophosphocholine (16:1) | lipid particle | 3.1.1.3 | COBRAProtein569 | 22345606
r_3318: PC phospholipase A2 (1-18:0, 2-16:1), lipid particle | H2O + phosphatidylcholine (1-18:0, 2-16:1) => H+ + palmitoleate + 1-acylglycerophosphocholine (18:0) | lipid particle | 3.1.1.3 | COBRAProtein569 | 22345606
r_3319: PC phospholipase A2 (1-18:1, 2-16:1), lipid particle | H2O + phosphatidylcholine (1-18:1, 2-16:1) => H+ + palmitoleate + 1-acylglycerophosphocholine (18:1) | lipid particle | 3.1.1.3 | COBRAProtein569 | 22345606
r_3320: PC phospholipase A2 (1-16:0, 2-18:1), lipid particle | H2O + phosphatidylcholine (1-16:0, 2-18:1) => H+ + oleate + 1-acylglycerophosphocholine (16:0) | lipid particle | 3.1.1.3 | COBRAProtein569 | 22345606
r_3321: PC phospholipase A2 (1-16:1, 2-18:1), lipid particle | H2O + phosphatidylcholine (1-16:1, 2-18:1) => H+ + oleate + 1-acylglycerophosphocholine (16:1) | lipid particle | 3.1.1.3 | COBRAProtein569 | 22345606
r_3322: PC phospholipase A2 (1-18:0, 2-18:1), lipid particle | H2O + phosphatidylcholine (1-18:0, 2-18:1) => H+ + oleate + 1-acylglycerophosphocholine (18:0) | lipid particle | 3.1.1.3 | COBRAProtein569 | 22345606
r_3323: PC phospholipase A2 (1-18:1, 2-18:1), lipid particle | H2O + phosphatidylcholine (1-18:1, 2-18:1) => H+ + oleate + 1-acylglycerophosphocholine (18:1) | lipid particle | 3.1.1.3 | COBRAProtein569 | 22345606
r_3324: PE phospholipase A2 (1-16:0, 2-16:1), lipid particle | H2O + phosphatidylethanolamine (1-16:0, 2-16:1) => H+ + palmitoleate + 1-acylglycerophosphoethanolamine (16:0) | lipid particle | 3.1.1.3 | COBRAProtein569 | 22345606
r_3325: PE phospholipase A2 (1-16:1, 2-16:1), lipid particle | H2O + phosphatidylethanolamine (1-16:1, 2-16:1) => H+ + palmitoleate + 1-acylglycerophosphoethanolamine (16:1) | lipid particle | 3.1.1.3 | COBRAProtein569 | 22345606
r_3326: PE phospholipase A2 (1-18:0, 2-16:1), lipid particle | H2O + phosphatidylethanolamine (1-18:0, 2-16:1) => H+ + palmitoleate + 1-acylglycerophosphoethanolamine (18:0) | lipid particle | 3.1.1.3 | COBRAProtein569 | 22345606
r_3327: PE phospholipase A2 (1-18:1, 2-16:1), lipid particle | H2O + phosphatidylethanolamine (1-18:1, 2-16:1) => H+ + palmitoleate + 1-acylglycerophosphoethanolamine (18:1) | lipid particle | 3.1.1.3 | COBRAProtein569 | 22345606
r_3328: PE phospholipase A2 (1-16:0, 2-18:1), lipid particle | H2O + phosphatidylethanolamine (1-16:0, 2-18:1) => H+ + oleate + 1-acylglycerophosphoethanolamine (16:0) | lipid particle | 3.1.1.3 | COBRAProtein569 | 22345606
r_3329: PE phospholipase A2 (1-16:1, 2-18:1), lipid particle | H2O + phosphatidylethanolamine (1-16:1, 2-18:1) => H+ + oleate + 1-acylglycerophosphoethanolamine (16:1) | lipid particle | 3.1.1.3 | COBRAProtein569 | 22345606
r_3330: PE phospholipase A2 (1-18:0, 2-18:1), lipid particle | H2O + phosphatidylethanolamine (1-18:0, 2-18:1) => H+ + oleate + 1-acylglycerophosphoethanolamine (18:0) | lipid particle | 3.1.1.3 | COBRAProtein569 | 22345606
r_3331: PE phospholipase A2 (1-18:1, 2-18:1), lipid particle | H2O + phosphatidylethanolamine (1-18:1, 2-18:1) => H+ + oleate + 1-acylglycerophosphoethanolamine (18:1) | lipid particle | 3.1.1.3 | COBRAProtein569 | 22345606

Genes: COBRAProtein118, COBRAProtein753, COBRAProtein743, COBRAProtein672, COBRAProtein303, COBRAProtein598, COBRAProtein341, COBRAProtein591, COBRAProtein690, COBRAProtein306, COBRAProtein394, COBRAProtein403, COBRAProtein409, COBRAProtein650, COBRAProtein357, COBRAProtein426, COBRAProtein129, COBRAProtein569, COBRAProtein793, COBRAProtein823, COBRAProtein540, COBRAProtein571, COBRAProtein78, COBRAProtein713, COBRAProtein1006